Pathway: Metabolic pathways - Thermoclostridium stercorarium subsp. stercorarium DSM 8532 (part 4 of 5)
KEGG pathway css01100
Organism: Thermoclostridium stercorarium subsp. stercorarium DSM 8532 (Prokaryotes > Bacteria > Clostridia > Thermoclostridium)
Genes are placed on KEGG's reference pathway by orthology. The organism may not use every step.

## Further reactions
- Malonyl-[acyl-carrier protein] + Hexadecanoyl-[acp] <=> 3-Oxostearoyl-[acp]. Hexadecanoyl-[acp] + Malonyl-[acyl-carrier protein] <=> 3-Oxostearoyl-[acp] + Acyl-carrier protein + CO2 (R07762, EC 2.3.1.179). Catalysed by 3-oxoacyl-[acyl-carrier-protein] synthase II: fabF.
- 3-Oxostearoyl-[acp] <=> (3R)-3-Hydroxyoctadecanoyl-[acyl-carrier protein]. 3-Oxostearoyl-[acp] + NADPH + H+ <=> (3R)-3-Hydroxyoctadecanoyl-[acyl-carrier protein] + NADP+ (R07763, EC 1.1.1.100). Catalysed by 3-oxoacyl-[acyl-carrier protein] reductase: fabG1, fabG2.
- (3R)-3-Hydroxyoctadecanoyl-[acyl-carrier protein] <=> (2E)-Octadecenoyl-[acp]. (3R)-3-Hydroxyoctadecanoyl-[acyl-carrier protein] <=> (2E)-Octadecenoyl-[acp] + H2O (R07764, EC 2.3.1.-, 4.2.1.-). Catalysed by 3-hydroxyacyl-[acyl-carrier-protein] dehydratase: fabZ.
- (2E)-Octadecenoyl-[acp] <=> Octadecanoyl-[acyl-carrier protein]. (2E)-Octadecenoyl-[acp] + NADH + H+ <=> Octadecanoyl-[acyl-carrier protein] + NAD+ (R07765, EC 1.3.1.9). Catalysed by enoyl-[acyl-carrier protein] reductase I: fabI.
- CoA <=> Acyl-carrier protein. CoA + Apo-[acyl-carrier protein] <=> Adenosine 3',5'-bisphosphate + Acyl-carrier protein (R01625, EC 2.7.8.7). Catalysed by holo-[acyl-carrier protein] synthase: acpS (Cst_c24700).
- Pantetheine 4'-phosphate <=> Dephospho-CoA. Dephospho-CoA + H2O <=> Pantetheine 4'-phosphate + AMP (R03036, EC 3.6.1.9). Catalysed by nucleoside triphosphate diphosphatase: Cst_c02570.
- Propanoyl-CoA <=> Propanoyl phosphate. Propanoyl-CoA + Orthophosphate <=> Propanoyl phosphate + CoA (R00921, EC 2.3.1.8). Catalysed by phosphate acetyltransferase: pta.
- L-Glutamate <=> L-Glutamine. L-Glutamine + H2O <=> L-Glutamate + Ammonia (R00256, EC 6.3.5.5). Catalysed by carbamoyl-phosphate synthase large subunit: carB1, carB2; carbamoyl-phosphate synthase small subunit: carA.
- L-Glutamate <=> D-Glutamate (R00260, EC 5.1.1.3). Catalysed by glutamate racemase: murI (Cst_c25330).
- 2-Oxoglutarate <=> L-Glutamate. 2 L-Glutamate + NADP+ <=> L-Glutamine + 2-Oxoglutarate + NADPH + H+ (R00114, EC 1.4.1.13). Catalysed by glutamate synthase (NADPH) small chain: Cst_c05270.
- 2-Oxoglutarate <=> L-Glutamate. L-Glutamate + NAD+ + H2O <=> 2-Oxoglutarate + Ammonia + NADH + H+ (R00243, EC 1.4.1.2). Catalysed by glutamate dehydrogenase: gdhA (Cst_c09920).
- Ammonia <=> Hydroxylamine. Ammonia + NAD+ + H2O <=> Hydroxylamine + NADH + H+ (R00143, EC 1.7.99.1). Catalysed by hydroxylamine reductase: hcp (Cst_c10680).
- L-Aspartate <=> D-Aspartate (R00491, EC 5.1.1.13). Catalysed by aspartate racemase: Cst_c16690.
- Acetaldehyde <=> Acetate. Acetaldehyde + NAD+ + H2O <=> Acetate + NADH + H+ (R00710, EC 1.2.1.3). Catalysed by aldehyde dehydrogenase (NAD+): alkH.
- Pyruvate <=> (S)-Lactate. (S)-Lactate + NAD+ <=> Pyruvate + NADH + H+ (R00703, EC 1.1.1.27). Catalysed by L-lactate dehydrogenase: ldh (Cst_c21180).
- Pyruvate <=> L-Cysteine. L-Cysteine + H2O <=> Hydrogen sulfide + Pyruvate + Ammonia (R00782, EC 4.4.1.13). Catalysed by cysteine-S-conjugate beta-lyase: patB1, patB2.
- L-Cystine <=> Thiocysteine. L-Cystine + H2O <=> Pyruvate + Ammonia + Thiocysteine (R02408, EC 4.4.1.13). Catalysed by cysteine-S-conjugate beta-lyase: patB1, patB2.
- D-Alanine <=> D-Alanyl-D-alanine. ATP + 2 D-Alanine <=> ADP + Orthophosphate + D-Alanyl-D-alanine (R01150, EC 6.3.2.4). Catalysed by D-alanine-D-alanine ligase: ddl1 (Cst_c16020), ddl2 (Cst_c25340).
- D-Alanine <=> O-D-Alanyl-poly(ribitol phosphate). ATP + D-Alanine + Poly(ribitol phosphate) <=> AMP + Diphosphate + O-D-Alanyl-poly(ribitol phosphate) (R02718, EC 6.1.1.13). Catalysed by D-alanine--poly(phosphoribitol) ligase subunit 2: Cst_c16670.
- L-Cysteine + [Enzyme]-cysteine <=> [Enzyme]-S-sulfanylcysteine. [Enzyme]-cysteine + L-Cysteine <=> [Enzyme]-S-sulfanylcysteine + L-Alanine (R07460, EC 2.8.1.7). Catalysed by cysteine desulfurase: iscS1 (Cst_c09150), iscS2 (Cst_c13400).
- Phosphoenolpyruvate <=> Pyruvate. Nucleoside triphosphate + Pyruvate <=> NDP + Phosphoenolpyruvate (R02320, EC 2.7.1.40). Catalysed by pyruvate kinase: pyk.
- Oxaloacetate <=> L-Aspartate. L-Aspartate + H2O + Oxygen <=> Oxaloacetate + Ammonia + Hydrogen peroxide (R00357, EC 1.4.3.16). Catalysed by L-aspartate oxidase: nadB1.
- Oxaloacetate <=> Pyruvate. Oxaloacetate + 2 Sodium cation <=> Pyruvate + CO2 + 2 Sodium cation (R12212, EC 7.2.4.2). Catalysed by oxaloacetate decarboxylase (Na+ extruding) subunit alpha: pycB (Cst_c11010); carboxybiotin decarboxylase: gcdB (Cst_c06330), oadB (Cst_c12080).
- Glyoxylate <=> Glycolate. Glycolate + NAD+ <=> Glyoxylate + NADH + H+ (R00717, EC 1.1.1.29). Catalysed by glycerate dehydrogenase: hprA.
- 2-Oxoglutarate <=> Succinyl-CoA. 2-Oxoglutarate + CoA + NAD+ <=> Succinyl-CoA + CO2 + NADH + H+ (R08549, EC 1.2.1.105). Catalysed by dihydrolipoyl dehydrogenase: lpdA.
- 5'-Methylthioadenosine <=> 5'-S-Methyl-5'-thioinosine. 5'-Methylthioadenosine + H2O <=> 5'-S-Methyl-5'-thioinosine + Ammonia (R09660, EC 3.5.4.31). Catalysed by 5-methylthioadenosine/S-adenosylhomocysteine deaminase: mtaD (Cst_c11970).
- (S)-Methylmalonate semialdehyde <=> Methylmalonate. (S)-Methylmalonate semialdehyde + NAD+ + H2O <=> Methylmalonate + NADH + H+ (R03869, EC 1.2.1.3). Catalysed by aldehyde dehydrogenase (NAD+): alkH.
- Mandelonitrile <=> Prunasin. Prunasin + H2O <=> Mandelonitrile + D-Glucose (R02558, EC 3.2.1.21). Catalysed by beta-glucosidase: bxlB (Cst_c02510), bglZ (Cst_c03130), bglB (Cst_c03260), cbG (Cst_c12090).
- Prunasin <=> Amygdalin. Prunasin + D-Glucose <=> Amygdalin + H2O (R02985, EC 3.2.1.21). Catalysed by beta-glucosidase: bxlB, bglZ, bglB, cbG.
- Isoquercitrin <=> Rutin. Rutin + H2O <=> Isoquercitrin + beta-L-Rhamnose (R13063, EC 3.2.1.40). Catalysed by alpha-L-rhamnosidase: ramA (Cst_c10630).
- Quercetin <=> Isoquercitrin. Isoquercitrin + H2O <=> Quercetin + beta-D-Glucose (R13065, EC 3.2.1.21). Catalysed by beta-glucosidase: bxlB, bglZ, bglB, cbG.
- Glycerone phosphate <=> Methylglyoxal. Glycerone phosphate <=> Methylglyoxal + Orthophosphate (R01016, EC 4.2.3.3). Catalysed by methylglyoxal synthase: mgsA1 (Cst_c00790), mgsA2 (Cst_c03380).
- D-Fructose 6-phosphate <=> D-Fructose 1,6-bisphosphate. Diphosphate + D-Fructose 6-phosphate <=> Orthophosphate + D-Fructose 1,6-bisphosphate (R00764, EC 2.7.1.90). Catalysed by ATP-dependent phosphofructokinase / diphosphate-dependent phosphofructokinase: pfp, pfkA2.
- D-Ribulose 5-phosphate <=> D-Ribulose. ATP + D-Ribulose <=> ADP + D-Ribulose 5-phosphate (R01526, EC 2.7.1.16). Catalysed by L-ribulokinase: araB (Cst_c16170).
- GTP <=> GMP. GTP + H2O <=> GMP + Diphosphate (R00426, EC 3.6.1.9). Catalysed by nucleoside triphosphate diphosphatase: Cst_c02570.
- GTP <=> Guanosine 3'-diphosphate 5'-triphosphate. ATP + GTP <=> AMP + Guanosine 3'-diphosphate 5'-triphosphate (R00429, EC 2.7.6.5). Catalysed by GTP diphosphokinase / guanosine-3',5'-bis(diphosphate) 3'-diphosphatase: relA (Cst_c13960); GTP pyrophosphokinase: Cst_c22770.
- Guanosine 3',5'-bis(diphosphate) <=> GDP. Guanosine 3',5'-bis(diphosphate) + H2O <=> GDP + Diphosphate (R00336, EC 3.1.7.2). Catalysed by GTP diphosphokinase / guanosine-3',5'-bis(diphosphate) 3'-diphosphatase: relA.
- GDP <=> GTP. GTP + Pyruvate <=> GDP + Phosphoenolpyruvate (R00430, EC 2.7.1.40). Catalysed by pyruvate kinase: pyk.
- GTP <=> 3',5'-Cyclic GMP. GTP <=> 3',5'-Cyclic GMP + Diphosphate (R00434, EC 4.6.1.1). Catalysed by adenylate cyclase: Cst_c08330.
- Guanine <=> GMP. GMP + Diphosphate <=> Guanine + 5-Phospho-alpha-D-ribose 1-diphosphate (R01229, EC 2.4.2.22, 2.4.2.8). Catalysed by hypoxanthine phosphoribosyltransferase: hpt (Cst_c27000); xanthine phosphoribosyltransferase: xpt (Cst_c15880).
- Xanthine <=> Xanthosine 5'-phosphate. Xanthosine 5'-phosphate + Diphosphate <=> Xanthine + 5-Phospho-alpha-D-ribose 1-diphosphate (R02142, EC 2.4.2.22, 2.4.2.8). Catalysed by hypoxanthine phosphoribosyltransferase: hpt; xanthine phosphoribosyltransferase: xpt.
- Xanthosine <=> Xanthine. Xanthosine + Orthophosphate <=> Xanthine + alpha-D-Ribose 1-phosphate (R02297, EC 2.4.2.1). Catalysed by purine-nucleoside phosphorylase: punA.
- dGTP <=> dGMP. dGTP + H2O <=> dGMP + Diphosphate (R01855, EC 3.6.1.-). Catalysed by XTP/dITP diphosphohydrolase: Cst_c13420.
- dGTP <=> Deoxyguanosine. dGTP + H2O <=> Deoxyguanosine + Triphosphate (R01856, EC 3.1.5.1). Catalysed by dGTPase: Cst_c13770.
- Deoxyguanosine <=> dGMP. dGMP + H2O <=> Deoxyguanosine + Orthophosphate (R01968, EC 3.1.3.89). Catalysed by 5'-deoxynucleotidase: Cst_c03730.
- Deoxyguanosine <=> Guanine. Deoxyguanosine + Orthophosphate <=> Guanine + 2-Deoxy-D-ribose 1-phosphate (R01969, EC 2.4.2.1). Catalysed by purine-nucleoside phosphorylase: punA.
- GTP <=> dGTP. GTP + Formate <=> dGTP + CO2 + H2O (R11633, EC 1.1.98.6). Catalysed by ribonucleoside-triphosphate reductase (formate): nrdD (Cst_c00710).
- Folinic acid <=> 5,10-Methenyltetrahydrofolate. ATP + Folinic acid + H+ <=> ADP + Orthophosphate + 5,10-Methenyltetrahydrofolate (R02301, EC 6.3.3.2). Catalysed by 5-formyltetrahydrofolate cyclo-ligase: Cst_c14930.
- Tetrahydrofolate <=> 10-Formyltetrahydrofolate. L-Methionyl-tRNA + 10-Formyltetrahydrofolate <=> Tetrahydrofolate + N-Formylmethionyl-tRNA (R03940, EC 2.1.2.9). Catalysed by methionyl-tRNA formyltransferase: fmt (Cst_c13490).
- Tetrahydrofolate <=> 5,10-Methenyltetrahydrofolate. 5'-Phosphoribosylglycinamide + 5,10-Methenyltetrahydrofolate + H2O <=> 5'-Phosphoribosyl-N-formylglycinamide + Tetrahydrofolate (R04326, EC 2.1.2.2). Catalysed by phosphoribosylglycinamide formyltransferase 1: purN.
- L-Methionine <=> Methanethiol. O-Acetyl-L-homoserine + Methanethiol <=> L-Methionine + Acetate (R00651, EC 2.5.1.49). Catalysed by O-acetylhomoserine (thiol)-lyase: mdeA (Cst_c14570), csyD (Cst_c19840).
- Adenosine <=> Adenine. Adenosine + Orthophosphate <=> Adenine + alpha-D-Ribose 1-phosphate (R01561, EC 2.4.2.1). Catalysed by purine-nucleoside phosphorylase: punA; purine-nucleoside/S-methyl-5'-thioadenosine phosphorylase / adenosine deaminase: ylmD.
- AMP <=> Adenine. AMP + Diphosphate <=> Adenine + 5-Phospho-alpha-D-ribose 1-diphosphate (R00190, EC 2.4.2.7). Catalysed by adenine phosphoribosyltransferase: Cst_c18650.
- ATP <=> AMP. ATP + H2O <=> AMP + Diphosphate (R00087, EC 3.6.1.9). Catalysed by nucleoside triphosphate diphosphatase: Cst_c02570.
- ATP <=> 3',5'-Cyclic AMP. ATP <=> 3',5'-Cyclic AMP + Diphosphate (R00089, EC 4.6.1.1). Catalysed by adenylate cyclase: Cst_c08330.
- dATP <=> dADP. dATP + Pyruvate <=> dADP + Phosphoenolpyruvate (R01138, EC 2.7.1.40). Catalysed by pyruvate kinase: pyk.
- dADP <=> dAMP. ATP + dAMP <=> ADP + dADP (R01547, EC 2.7.4.3). Catalysed by adenylate kinase: adk.
- dAMP <=> Deoxyadenosine. dAMP + H2O <=> Deoxyadenosine + Orthophosphate (R02088, EC 3.1.3.89). Catalysed by 5'-deoxynucleotidase: Cst_c03730.
- Deoxyadenosine <=> Adenine. Deoxyadenosine + Orthophosphate <=> Adenine + 2-Deoxy-D-ribose 1-phosphate (R02557, EC 2.4.2.1). Catalysed by purine-nucleoside phosphorylase: punA.
- ATP <=> dATP. ATP + Formate <=> dATP + CO2 + H2O (R11634, EC 1.1.98.6). Catalysed by ribonucleoside-triphosphate reductase (formate): nrdD.
- L-Methionine <=> L-Methionine S-oxide. L-Methionine + Thioredoxin disulfide + H2O <=> L-Methionine S-oxide + Thioredoxin (R02025, EC 1.8.4.14). Catalysed by L-methionine (R)-S-oxide reductase: Cst_c11400.
- Cob(I)yrinate a,c diamide <=> Adenosyl cobyrinate a,c diamide. Cob(I)yrinate a,c diamide + ATP <=> Adenosyl cobyrinate a,c diamide + Triphosphate (R05220, EC 2.5.1.17). Catalysed by cob(I)alamin adenosyltransferase: btuR.
- 1-(5'-Phosphoribosyl)-5-amino-4-imidazolecarboxamide <=> 5-Amino-4-imidazolecarboxyamide. 1-(5'-Phosphoribosyl)-5-amino-4-imidazolecarboxamide + Diphosphate <=> 5-Amino-4-imidazolecarboxyamide + 5-Phospho-alpha-D-ribose 1-diphosphate (R04378, EC 2.4.2.7). Catalysed by adenine phosphoribosyltransferase: Cst_c18650.
- Hypoxanthine <=> Deoxyinosine. Deoxyinosine + Orthophosphate <=> Hypoxanthine + 2-Deoxy-D-ribose 1-phosphate (R02748, EC 2.4.2.1). Catalysed by purine-nucleoside phosphorylase: punA.
- IMP <=> Hypoxanthine. IMP + Diphosphate <=> Hypoxanthine + 5-Phospho-alpha-D-ribose 1-diphosphate (R01132, EC 2.4.2.8). Catalysed by hypoxanthine phosphoribosyltransferase: hpt.
- Dimethylallyl diphosphate <=> tRNA containing 6-isopentenyladenosine. Dimethylallyl diphosphate + tRNA adenine <=> Diphosphate + tRNA containing 6-isopentenyladenosine (R01122, EC 2.5.1.75). Catalysed by tRNA dimethylallyltransferase: miaA (Cst_c08780).
- 3-Methyl-2-oxobutanoic acid <=> [Dihydrolipoyllysine-residue (2-methylpropanoyl)transferase] S-(2-methylpropanoyl)dihydrolipoyllysine. 3-Methyl-2-oxobutanoic acid + Enzyme N6-(lipoyl)lysine <=> [Dihydrolipoyllysine-residue (2-methylpropanoyl)transferase] S-(2-methylpropanoyl)dihydrolipoyllysine + CO2 (R01701, EC 1.2.4.4). Catalysed by 2-oxoisovalerate dehydrogenase E1 component: acoB1.
- 2-Oxobutanoate <=> 2-(alpha-Hydroxypropyl)thiamine diphosphate. 2-Oxobutanoate + Thiamin diphosphate <=> 2-(alpha-Hydroxypropyl)thiamine diphosphate + CO2 (R10996, EC 1.2.4.4). Catalysed by 2-oxoisovalerate dehydrogenase E1 component: acoB1.
- 2-(alpha-Hydroxypropyl)thiamine diphosphate <=> Enzyme N6-(S-propyldihydrolipoyl)lysine. 2-(alpha-Hydroxypropyl)thiamine diphosphate + Enzyme N6-(lipoyl)lysine <=> Enzyme N6-(S-propyldihydrolipoyl)lysine + Thiamin diphosphate (R10997, EC 1.2.4.4). Catalysed by 2-oxoisovalerate dehydrogenase E1 component: acoB1.
- (S)-3-Methyl-2-oxopentanoic acid <=> [Dihydrolipoyllysine-residue (2-methylpropanoyl)transferase] S-(2-methylbutanoyl)dihydrolipoyllysine. (S)-3-Methyl-2-oxopentanoic acid + Enzyme N6-(lipoyl)lysine <=> [Dihydrolipoyllysine-residue (2-methylpropanoyl)transferase] S-(2-methylbutanoyl)dihydrolipoyllysine + CO2 (R04225, EC 1.2.4.4). Catalysed by 2-oxoisovalerate dehydrogenase E1 component: acoB1.
- alpha-D-Glucose <=> D-Fructose (R00878, EC 5.3.1.5). Catalysed by xylose isomerase: xylA2 (Cst_c09130).
- D-Fructose 1-phosphate <=> Glycerone phosphate. D-Fructose 1-phosphate <=> Glycerone phosphate + D-Glyceraldehyde (R02568, EC 4.1.2.13). Catalysed by fructose-bisphosphate aldolase, class II: fba.
- D-Fructose 1-phosphate <=> D-Fructose 1,6-bisphosphate. ATP + D-Fructose 1-phosphate <=> ADP + D-Fructose 1,6-bisphosphate (R13203, EC 2.7.1.56). Catalysed by 1-phosphofructokinase: lacC (Cst_c12040).
- alpha-D-Glucose <=> beta-D-Glucose (R01602, EC 5.1.3.3). Catalysed by aldose 1-epimerase: mro.
- beta-D-Glucose <=> beta-D-Glucose 6-phosphate. ATP + beta-D-Glucose <=> ADP + beta-D-Glucose 6-phosphate (R01600, EC 2.7.1.2). Catalysed by glucokinase: glcK.
- alpha-D-Glucose <=> Dextrin. Dextrin + H2O <=> D-Glucose + Dextrin (R01791, EC 3.2.1.3). Catalysed by glucoamylase: Cst_c02690.
- CTP <=> CMP. CTP + H2O <=> CMP + Diphosphate (R00515, EC 3.6.1.9, 3.6.1.-). Catalysed by nucleoside triphosphate diphosphatase: Cst_c02570; nucleoside triphosphate pyrophosphatase: Cst_c03300.
- CMP <=> Cytidine. CMP + H2O <=> Cytidine + Orthophosphate (R00511, EC 3.1.3.-). Catalysed by pyrimidine 5'-nucleotidase: Cst_c08990.
- Cytidine <=> Uridine. Cytidine + H2O <=> Uridine + Ammonia (R01878, EC 3.5.4.5). Catalysed by cytidine deaminase: cdd (Cst_c20460).
- Cytidine <=> Cytosine. Cytidine + Orthophosphate <=> Cytosine + alpha-D-Ribose 1-phosphate (R02296, EC 2.4.2.2). Catalysed by pyrimidine-nucleoside phosphorylase: pdp.
- CMP <=> Cytidine. ATP + Cytidine <=> ADP + CMP (R00513, EC 2.7.1.48). Catalysed by uridine kinase: Cst_c21120.
- CMP <=> Cytidine. UTP + Cytidine <=> UDP + CMP (R00516). Catalysed by uridine kinase: Cst_c21120.
- CMP <=> Cytidine. GTP + Cytidine <=> GDP + CMP (R00517, EC 2.7.1.48). Catalysed by uridine kinase: Cst_c21120.
- CMP <=> Cytidine. dATP + Cytidine <=> dADP + CMP (R01548). Catalysed by uridine kinase: Cst_c21120.
- CMP <=> Cytidine. dGTP + Cytidine <=> dGDP + CMP (R02091). Catalysed by uridine kinase: Cst_c21120.
- CMP <=> Cytidine. dCTP + Cytidine <=> dCDP + CMP (R02371). Catalysed by uridine kinase: Cst_c21120.
- CMP <=> Cytidine. dUTP + Cytidine <=> dUDP + CMP (R02372). Catalysed by uridine kinase: Cst_c21120.
- CDP <=> CMP. ATP + CMP <=> ADP + CDP (R00512, EC 2.7.4.25). Catalysed by CMP/dCMP kinase: cmk (Cst_c15110).
- dCTP <=> dUTP. dCTP + H2O <=> dUTP + Ammonia (R02325, EC 3.5.4.13). Catalysed by dCTP deaminase: dcd (Cst_c00730).
- dUDP <=> dUMP. ATP + dUMP <=> ADP + dUDP (R02098, EC 2.7.4.9). Catalysed by dTMP kinase: tmk.
- dUMP <=> dCMP. dCMP + H2O <=> dUMP + Ammonia (R01663, EC 3.5.4.12). Catalysed by dCMP deaminase: comEB (Cst_c25620).
- dUTP <=> UTP. UTP + Formate <=> dUTP + CO2 + H2O (R11635, EC 1.1.98.6). Catalysed by ribonucleoside-triphosphate reductase (formate): nrdD.
- CTP <=> dCTP. CTP + Formate <=> dCTP + CO2 + H2O (R11636, EC 1.1.98.6). Catalysed by ribonucleoside-triphosphate reductase (formate): nrdD.
- L-Lysine <=> (3S)-3,6-Diaminohexanoate (R00461, EC 5.4.3.2). Catalysed by lysine 2,3-aminomutase: kamA2 (Cst_c16010).
- Glutaconyl-1-CoA <=> Crotonoyl-CoA. Glutaconyl-1-CoA <=> Crotonoyl-CoA + CO2 (R03028, EC 1.3.8.6, 7.2.4.5). Catalysed by carboxybiotin decarboxylase: gcdB, oadB.
- L-Serine <=> 5,10-Methylenetetrahydromethanopterin. L-Serine + 5,6,7,8-Tetrahydromethanopterin <=> 5,10-Methylenetetrahydromethanopterin + Glycine + H2O (R09099, EC 2.1.2.1). Catalysed by glycine hydroxymethyltransferase: glyA.
- N-Acetyl-D-glucosamine <=> N-Acetyl-D-mannosamine (R01207, EC 5.1.3.8). Catalysed by N-acylglucosamine 2-epimerase: Cst_c27550.
- Chitobiose <=> N-Acetyl-D-glucosamine. Chitobiose + H2O <=> 2 N-Acetyl-D-glucosamine (R00022, EC 3.2.1.52). Catalysed by beta-N-acetylhexosaminidase: Cst_c13470.
- Chitobiose <=> N-Acetyl-alpha-D-glucosamine 1-phosphate. Chitobiose + Orthophosphate <=> N-Acetyl-D-glucosamine + N-Acetyl-alpha-D-glucosamine 1-phosphate (R09942, EC 2.4.1.280). Catalysed by N,N'-diacetylchitobiose phosphorylase: ndvB (Cst_c21960).
- Hydroxyproline <=> L-1-Pyrroline-3-hydroxy-5-carboxylate. Hydroxyproline + NAD+ <=> L-1-Pyrroline-3-hydroxy-5-carboxylate + NADH + H+ (R03291, EC 1.5.1.2). Catalysed by pyrroline-5-carboxylate reductase: proC.
- Hydroxyproline <=> L-1-Pyrroline-3-hydroxy-5-carboxylate. Hydroxyproline + NADP+ <=> L-1-Pyrroline-3-hydroxy-5-carboxylate + NADPH + H+ (R03293, EC 1.5.1.2). Catalysed by pyrroline-5-carboxylate reductase: proC.
- alpha-D-Ribose 1-phosphate <=> D-Ribose 5-phosphate (R01057, EC 5.4.2.2, 5.4.2.7). Catalysed by phosphoglucomutase: pgcA; phosphopentomutase: deoB (Cst_c23680).
- UMP <=> UTP. UTP + H2O <=> UMP + Diphosphate (R00662, EC 3.6.1.9, 3.6.1.-). Catalysed by nucleoside triphosphate diphosphatase: Cst_c02570; nucleoside triphosphate pyrophosphatase: Cst_c03300.
- UMP <=> Uridine. UMP + H2O <=> Uridine + Orthophosphate (R00963, EC 3.1.3.-). Catalysed by pyrimidine 5'-nucleotidase: Cst_c08990.
- UMP <=> Uracil. UMP + Diphosphate <=> Uracil + 5-Phospho-alpha-D-ribose 1-diphosphate (R00966, EC 2.4.2.9). Catalysed by uracil phosphoribosyltransferase: upp (Cst_c25630).
- UMP <=> Uridine. UTP + Uridine <=> UDP + UMP (R00967). Catalysed by uridine kinase: Cst_c21120.
- UMP <=> Uridine. GTP + Uridine <=> GDP + UMP (R00968, EC 2.7.1.48). Catalysed by uridine kinase: Cst_c21120.
- UMP <=> Uridine. ITP + Uridine <=> IDP + UMP (R00970). Catalysed by uridine kinase: Cst_c21120.
- UMP <=> Uridine. dGTP + Uridine <=> dGDP + UMP (R01880). Catalysed by uridine kinase: Cst_c21120.
- UMP <=> Uridine. dTTP + Uridine <=> dTDP + UMP (R02097). Catalysed by uridine kinase: Cst_c21120.
- UMP <=> Uridine. dCTP + Uridine <=> dCDP + UMP (R02327). Catalysed by uridine kinase: Cst_c21120.
- UMP <=> Uridine. dUTP + Uridine <=> dUDP + UMP (R02332). Catalysed by uridine kinase: Cst_c21120.
- Thiamin diphosphate <=> Thiamin monophosphate. Thiamin diphosphate + H2O <=> Thiamin monophosphate + Orthophosphate (R00615, EC 3.6.1.-). Catalysed by ribosome biogenesis GTPase / thiamine phosphate phosphatase: rsgA.
- Thiamin diphosphate <=> Thiamin triphosphate. Thiamin diphosphate + ADP <=> Thiamin triphosphate + AMP (R11319, EC 2.7.4.3). Catalysed by adenylate kinase: adk.
- myo-Inositol <=> 2,4,6/3,5-Pentahydroxycyclohexanone. myo-Inositol + NAD+ <=> 2,4,6/3,5-Pentahydroxycyclohexanone + NADH + H+ (R01183, EC 1.1.1.18). Catalysed by myo-inositol 2-dehydrogenase / D-chiro-inositol 1-dehydrogenase: Cst_c10340.
- 2,4,6/3,5-Pentahydroxycyclohexanone <=> 3-Dehydro-scyllo-inosose. 2,4,6/3,5-Pentahydroxycyclohexanone + NAD+ <=> 3-Dehydro-scyllo-inosose + NADH + H+ (R11770, EC 1.1.1.-). Catalysed by scyllo-inosose 3-dehydrogenase: tdh (Cst_c10310).
- D-Tagaturonate <=> D-Fructuronate (R11624, EC 5.1.2.7). Catalysed by tagaturonate epimerase: Cst_c08510.
- Carboxynorspermidine <=> Norspermidine. Carboxynorspermidine <=> Norspermidine + CO2 (R09082, EC 4.1.1.96). Catalysed by carboxynorspermidine decarboxylase: Cst_c17960.
- meso-2,6-Diaminoheptanedioate <=> UDP-N-acetylmuramoyl-L-alanyl-gamma-D-glutamyl-meso-2,6-diaminopimelate. ATP + UDP-N-acetylmuramoyl-L-alanyl-D-glutamate + meso-2,6-Diaminoheptanedioate <=> ADP + Orthophosphate + UDP-N-acetylmuramoyl-L-alanyl-gamma-D-glutamyl-meso-2,6-diaminopimelate (R02788, EC 6.3.2.13). Catalysed by UDP-N-acetylmuramoyl-L-alanyl-D-glutamate--2,6-diaminopimelate ligase: murE (Cst_c21820).
- UDP-N-acetylmuramoyl-L-alanyl-gamma-D-glutamyl-meso-2,6-diaminopimelate <=> UDP-N-acetylmuramoyl-L-alanyl-D-glutamyl-6-carboxy-L-lysyl-D-alanyl-D-alanine. ATP + UDP-N-acetylmuramoyl-L-alanyl-gamma-D-glutamyl-meso-2,6-diaminopimelate + D-Alanyl-D-alanine <=> ADP + Orthophosphate + UDP-N-acetylmuramoyl-L-alanyl-D-glutamyl-6-carboxy-L-lysyl-D-alanyl-D-alanine (R04617, EC 6.3.2.10). Catalysed by UDP-N-acetylmuramoyl-tripeptide--D-alanyl-D-alanine ligase: murF (Cst_c21810).
- UDP-N-acetylmuramoyl-L-alanyl-D-glutamyl-6-carboxy-L-lysyl-D-alanyl-D-alanine <=> Undecaprenyl-diphospho-N-acetylmuramoyl-L-alanyl-D-glutamyl-meso-2,6-diaminopimeloyl-D-alanyl-D-alanine. UDP-N-acetylmuramoyl-L-alanyl-D-glutamyl-6-carboxy-L-lysyl-D-alanyl-D-alanine + di-trans,poly-cis-Undecaprenyl phosphate <=> UMP + Undecaprenyl-diphospho-N-acetylmuramoyl-L-alanyl-D-glutamyl-meso-2,6-diaminopimeloyl-D-alanyl-D-alanine (R05630, EC 2.7.8.13). Catalysed by phospho-N-acetylmuramoyl-pentapeptide-transferase: mraY (Cst_c21800).
- Undecaprenyl-diphospho-N-acetylmuramoyl-L-alanyl-D-glutamyl-meso-2,6-diaminopimeloyl-D-alanyl-D-alanine <=> Undecaprenyl-diphospho-N-acetylmuramoyl-(N-acetylglucosamine)-L-alanyl-D-glutamyl-meso-2,6-diaminopimeloyl-D-alanyl-D-alanine. Undecaprenyl-diphospho-N-acetylmuramoyl-L-alanyl-D-glutamyl-meso-2,6-diaminopimeloyl-D-alanyl-D-alanine + UDP-N-acetyl-alpha-D-glucosamine <=> Undecaprenyl-diphospho-N-acetylmuramoyl-(N-acetylglucosamine)-L-alanyl-D-glutamyl-meso-2,6-diaminopimeloyl-D-alanyl-D-alanine + UDP (R05032, EC 2.4.1.227). Catalysed by UDP-N-acetylglucosamine--N-acetylmuramyl-(pentapeptide) pyrophosphoryl-undecaprenol N-acetylglucosamine transferase: murG (Cst_c08100).
- UDP-glucose <=> D-Glucose 1-phosphate. UDP-glucose + H2O <=> UMP + D-Glucose 1-phosphate (R00287, EC 3.6.1.9). Catalysed by nucleoside triphosphate diphosphatase: Cst_c02570.
- Sucrose <=> D-Glucose + D-Fructose. Sucrose + H2O <=> D-Fructose + D-Glucose (R00801, EC 3.2.1.20). Catalysed by alpha-glucosidase: malZ (Cst_c09800).
- Sucrose <=> D-Glucose 1-phosphate. Sucrose + Orthophosphate <=> D-Fructose + D-Glucose 1-phosphate (R00803, EC 2.4.1.7). Catalysed by sucrose phosphorylase: Cst_c22580.
- Cellobiose <=> D-Glucose. Cellobiose + H2O <=> 2 D-Glucose (R00306, EC 3.2.1.21). Catalysed by beta-glucosidase: bxlB, bglZ, bglB, cbG.
- Cellobiose <=> D-Glucose 1-phosphate. Cellobiose + Orthophosphate <=> D-Glucose 1-phosphate + D-Glucose (R00952, EC 2.4.1.20). Catalysed by cellobiose phosphorylase: cepA (Cst_c03790).
- Cellulose <=> Cellodextrin. Cellulose + H2O <=> Cellulose + Cellodextrin (R11307, EC 3.2.1.4). Catalysed by endoglucanase: celZ (Cst_c18960).
- Cellodextrin <=> Cellobiose. Cellodextrin + (n-2) H2O <=> (n-2) D-Glucose + Cellobiose (R02887, EC 3.2.1.21). Catalysed by beta-glucosidase: bxlB, bglZ, bglB, cbG.
- Cellodextrin <=> Cellobiose (R11308, EC 3.2.1.4). Catalysed by endoglucanase: celZ.
- beta-D-Glucoside <=> D-Glucose. beta-D-Glucoside + H2O <=> D-Glucose + ROH (R03527, EC 3.2.1.21). Catalysed by beta-glucosidase: bxlB, bglZ, bglB, cbG.
- D-Glucuronolactone <=> D-Glucarate. D-Glucuronolactone + NAD+ + 2 H2O <=> D-Glucarate + NADH + H+ (R02957, EC 1.2.1.3). Catalysed by aldehyde dehydrogenase (NAD+): alkH.
- L-Xylulose <=> L-Xylulose 1-phosphate. ATP + L-Xylulose <=> ADP + L-Xylulose 1-phosphate (R01902, EC 2.7.1.5). Catalysed by rhamnulokinase: rhaB (Cst_c08680).
- L-Arabinose <=> L-Ribulose (R01761, EC 5.3.1.4). Catalysed by L-arabinose isomerase: araA (Cst_c16190).
- O-Succinyl-L-homoserine <=> 2-Oxobutanoate. O-Succinyl-L-homoserine + H2O <=> 2-Oxobutanoate + Succinate + Ammonia (R00999, EC 2.5.1.48). Catalysed by cystathionine gamma-synthase: metB.
- O-Succinyl-L-homoserine <=> L-Homocysteine. O-Succinyl-L-homoserine + Hydrogen sulfide <=> L-Homocysteine + Succinate (R01288, EC 2.5.1.48). Catalysed by cystathionine gamma-synthase: metB.
- Indole-3-acetaldehyde <=> Indole-3-acetate. Indole-3-acetaldehyde + NAD+ + H2O <=> Indole-3-acetate + NADH + H+ (R02678, EC 1.2.1.3). Catalysed by aldehyde dehydrogenase (NAD+): alkH.
- Phenylacetyl-CoA <=> Phenylacetic acid. Phenylacetyl-CoA + H2O <=> Phenylacetic acid + CoA (R09840, EC 3.1.2.-). Catalysed by acyl-CoA thioesterase: Cst_c02390.
- Formylanthranilate <=> Anthranilate. Formylanthranilate + H2O <=> Formate + Anthranilate (R00988, EC 3.5.1.9). Catalysed by arylformamidase: kynB, Cst_c12330.
- Nicotinate D-ribonucleotide <=> Nicotinate. Nicotinate D-ribonucleotide + Diphosphate + ADP + Orthophosphate <=> Nicotinate + 5-Phospho-alpha-D-ribose 1-diphosphate + ATP + H2O + H+ (R01724, EC 6.3.4.21). Catalysed by nicotinate phosphoribosyltransferase: pncB (Cst_c25470).
- Nicotinate D-ribonucleotide <=> Deamino-NAD+. Deamino-NAD+ + H2O <=> AMP + Nicotinate D-ribonucleotide (R03004, EC 3.6.1.9). Catalysed by nucleoside triphosphate diphosphatase: Cst_c02570.
- Nicotinate D-ribonucleoside <=> Nicotinate. Nicotinate D-ribonucleoside + Orthophosphate <=> Nicotinate + alpha-D-Ribose 1-phosphate + H+ (R02295, EC 2.4.2.1). Catalysed by purine-nucleoside phosphorylase: punA.
- NAD+ <=> NADP+. ATP + NAD+ <=> ADP + NADP+ (R00104, EC 2.7.1.23). Catalysed by NAD+ kinase: ppnK (Cst_c22450).
- NAD+ <=> Nicotinamide. NAD+ + Histone N6-acetyl-L-lysine + H2O <=> Nicotinamide + Histone-L-lysine + O-Acetyl-ADP-ribose + H+ (R10633, EC 2.3.1.286). Catalysed by NAD-dependent protein deacetylase/lipoamidase: cobB (Cst_c11390).
- NAD+ <=> Nicotinamide. NAD+ + Protein N6-acetyl-L-lysine + H2O <=> Nicotinamide + Protein lysine + O-Acetyl-ADP-ribose + H+ (R10634, EC 2.3.1.286). Catalysed by NAD-dependent protein deacetylase/lipoamidase: cobB.
- dGDP <=> dGTP. dGTP + Pyruvate <=> dGDP + Phosphoenolpyruvate (R01858, EC 2.7.1.40). Catalysed by pyruvate kinase: pyk.
- dGDP <=> dGMP. ATP + dGMP <=> ADP + dGDP (R02090, EC 2.7.4.8). Catalysed by guanylate kinase: gmk.
- dCDP <=> dCMP. ATP + dCMP <=> ADP + dCDP (R01665, EC 2.7.4.25). Catalysed by CMP/dCMP kinase: cmk.
- Links Enzyme N6-(lipoyl)lysine + 4-Methyl-2-oxopentanoate and [Dihydrolipoyllysine-residue (2-methylpropanoyl)transferase] S-(3-methylbutanoyl)dihydrolipoyllysine. 4-Methyl-2-oxopentanoate + Enzyme N6-(lipoyl)lysine <=> [Dihydrolipoyllysine-residue (2-methylpropanoyl)transferase] S-(3-methylbutanoyl)dihydrolipoyllysine + CO2 (R01702, EC 1.2.4.4). Catalysed by 2-oxoisovalerate dehydrogenase E1 component: acoB1.
- 1,4-beta-D-Mannan <=> D-Mannose. 1,4-beta-D-Mannan + (n-1) H2O <=> n D-Mannose (R01332, EC 3.2.1.78). Catalysed by mannan endo-1,4-beta-mannosidase: manA1 (Cst_c11340).
- L-Alanine <=> D-Alanine (R00401, EC 5.1.1.1). Catalysed by alanine racemase: alr (Cst_c25130).
- Indole <=> L-Tryptophan. L-Serine + Indole <=> L-Tryptophan + H2O (R00674, EC 4.2.1.20). Catalysed by tryptophan synthase alpha chain: trpA; tryptophan synthase beta chain: trpB; tryptophan synthase beta chain: trpB2.
- 2-Dehydro-3-deoxy-D-gluconate <=> (4S)-4,6-Dihydroxy-2,5-dioxohexanoate. 2-Dehydro-3-deoxy-D-gluconate + NAD+ <=> (4S)-4,6-Dihydroxy-2,5-dioxohexanoate + NADH + H+ (R01542, EC 1.1.1.127). Catalysed by 2-dehydro-3-deoxy-D-gluconate 5-dehydrogenase: kduD (Cst_c08820).
- O-Phospho-L-serine <=> L-Cysteine. O-Phospho-L-serine + Hydrogen sulfide <=> L-Cysteine + Orthophosphate (R07274, EC 2.5.1.47). Catalysed by cysteine synthase: cysK.
- Thymine <=> Thymidine. Thymidine + Orthophosphate <=> Thymine + 2-Deoxy-D-ribose 1-phosphate (R01570, EC 2.4.2.2). Catalysed by pyrimidine-nucleoside phosphorylase: pdp.
- dTTP <=> dTMP. dTTP + H2O <=> dTMP + Diphosphate (R11323, EC 3.6.1.9, 3.6.1.-). Catalysed by nucleoside triphosphate diphosphatase: Cst_c02570; nucleoside triphosphate pyrophosphatase: Cst_c03300.
- Thymidine <=> dTMP. dTMP + H2O <=> Thymidine + Orthophosphate (R01569, EC 3.1.3.89, 3.1.3.-). Catalysed by 5'-deoxynucleotidase: Cst_c03730; pyrimidine 5'-nucleotidase: Cst_c08990.
